One subsystem of AGORA2 Streptococcus oralis SK610, a genome-scale metabolic model of Streptococcus oralis SK610, version 2.01: 12 reactions and 21 genes.

1. ATP:erythritol 4-phosphotransferase
   ATP + Erythritol ⇌ ADP + D-Erythritol 4-phosphate  (cytosol)
   Genes: WP_000076791.1 or HMPREF1115_RS04675

2. Fructose-2, 6-Bisphosphate 2-Phosphatase, EC 3.1.3.46
   beta-D-fructofuranose 2,6-bisphosphate(4-) + Water → D-Fructose 6-phosphate + hydrogenphosphate  (cytosol)
   Genes: HMPREF1115_RS04635
   KEGG R02731; MetaNetX MNXR99466

3. Mannose-6-Phosphate Isomerase, EC 5.3.1.8
   D-Mannose 6-phosphate ⇌ D-Fructose 6-phosphate  (cytosol)
   Genes: HMPREF1115_RS10565 or WP_001294269.1
   KEGG R01819; MetaNetX MNXR101382

4. Fucokinase, EC 2.7.1.52
   ATP + L-fucose → ADP + L-Fucose 1-phosphate + proton  (cytosol)
   Genes: WP_000640809.1 or HMPREF1115_RS10170
   MetaNetX MNXR99595

5. Hexokinase (D-Mannose:ATP), EC 2.7.1.1, 2.7.1.7
   ATP + D-Mannose → ADP + proton + D-Mannose 6-phosphate  (cytosol)
   Rhea 11031; KEGG R01326; MetaNetX MNXR95795

6. Alpha-galactosidase (EC 3.2.1.22)
   Water + mannotriose (beta-1,4) ⇌ D-Galactose + Melibiose  (cytosol)
   Genes: WP_000538909.1 or HMPREF1115_RS02820
   MetaNetX MNXR79744

7. salicylaldehyde:NAD+ oxidoreductase
   Water + Nicotinamide adenine dinucleotide + Salicylaldehyde ⇌ 2 proton + Nicotinamide adenine dinucleotide - reduced + Salicylic acid, o-Hydroxybenzoic acid  (cytosol)
   Genes: WP_000542494.1 or HMPREF1115_RS07200

8. xylose isomerase, EC 5.3.1.5
   D-glucose ⇌ D-Fructose  (cytosol)
   Genes: WP_000018243.1 or HMPREF1115_RS07075
   MetaNetX MNXR93649

9. Hexokinase (D-Fructose:ATP), EC 2.7.1.1, 2.7.1.4
   ATP + D-Fructose → ADP + D-Fructose 6-phosphate + proton  (cytosol)
   Genes: HMPREF1115_RS10900 or WP_000164288.1
   KEGG R00867; MetaNetX MNXR100614

10. Ketohexokinase, EC 2.7.1.3
   ATP + D-Fructose → ADP + D-Fructose 1-phosphate + proton  (cytosol)
   Genes: HMPREF1115_RS05685
   Rhea 18148; KEGG R00866; MetaNetX MNXR100936

11. D-Fructose 1-Phosphate D-Glyceraldehyde-3-Phosphate-Lyase, EC 4.1.2.13
   D-Fructose 1-phosphate ⇌ Dihydroxyacetone phosphate + D-Glyceraldehyde  (cytosol)
   Genes: HMPREF1115_RS08650
   Rhea 30854; KEGG R02568; MetaNetX MNXR99460

12. Triokinase, EC 2.7.1.28
   ATP + D-Glyceraldehyde → ADP + Glyceraldehyde 3-phosphate + proton  (cytosol)
   Genes: HMPREF1115_RS04985 or HMPREF1115_RS11090 or WP_000706407.1 or HMPREF1115_RS02440
   KEGG R01059; MetaNetX MNXR104940

Subsystem: Fructose and mannose metabolism